Lysine biosynthesis - Halomonas sp. A3H3
KEGG pathway haah00300
Organism: Halomonas sp. A3H3 (Prokaryotes > Bacteria > other Gammaproteobacteria > Halomonas)
Projected from a reference pathway through KEGG orthologs, so not all of it need apply to this organism.
Only part of this genome's gene assignments is listed here.
Class: Metabolism > Amino acid metabolism

Lysine biosynthesis, succinyl-DAP pathway, aspartate => lysine (module M00016, complete in this genome):
1) L-Aspartate => 4-Phospho-L-aspartate. ATP + L-Aspartate <=> ADP + 4-Phospho-L-aspartate (R00480, EC 2.7.2.4). Catalysed by aspartate kinase: lysC (HALA3H3_180043).
2) 4-Phospho-L-aspartate => L-Aspartate 4-semialdehyde. L-Aspartate 4-semialdehyde + Orthophosphate + NADP+ <=> 4-Phospho-L-aspartate + NADPH + H+ (R02291, EC 1.2.1.11). Catalysed by aspartate-semialdehyde dehydrogenase: asd (HALA3H3_830090).
3) L-Aspartate 4-semialdehyde => (2S,4S)-4-Hydroxy-2,3,4,5-tetrahydrodipicolinate. Reaction R10147.
4) (2S,4S)-4-Hydroxy-2,3,4,5-tetrahydrodipicolinate => 2,3,4,5-Tetrahydrodipicolinate. 2,3,4,5-Tetrahydrodipicolinate + NAD+ + H2O <=> (2S,4S)-4-Hydroxy-2,3,4,5-tetrahydrodipicolinate + NADH + H+ (R04198, EC 1.17.1.8). Catalysed by 4-hydroxy-tetrahydrodipicolinate reductase: dapB (HALA3H3_310040). Alternatively: 2,3,4,5-Tetrahydrodipicolinate + NADP+ + H2O <=> (2S,4S)-4-Hydroxy-2,3,4,5-tetrahydrodipicolinate + NADPH + H+ (R04199, EC 1.17.1.8). Catalysed by 4-hydroxy-tetrahydrodipicolinate reductase: dapB.
5) 2,3,4,5-Tetrahydrodipicolinate => N-Succinyl-2-L-amino-6-oxoheptanedioate. Succinyl-CoA + 2,3,4,5-Tetrahydrodipicolinate + H2O <=> CoA + N-Succinyl-2-L-amino-6-oxoheptanedioate (R04365, EC 2.3.1.117). Catalysed by 2,3,4,5-tetrahydropyridine-2,6-dicarboxylate N-succinyltransferase: dapD (HALA3H3_210124).
6) N-Succinyl-2-L-amino-6-oxoheptanedioate <=> N-Succinyl-LL-2,6-diaminoheptanedioate. N-Succinyl-LL-2,6-diaminoheptanedioate + 2-Oxoglutarate <=> N-Succinyl-2-L-amino-6-oxoheptanedioate + L-Glutamate (R04475, EC 2.6.1.17). Catalysed by acetylornithine/N-succinyldiaminopimelate aminotransferase: argD (HALA3H3_700049); N-succinyldiaminopimelate aminotransferase: HALA3H3_210122.
7) N-Succinyl-LL-2,6-diaminoheptanedioate => LL-2,6-Diaminoheptanedioate. N-Succinyl-LL-2,6-diaminoheptanedioate + H2O <=> Succinate + LL-2,6-Diaminoheptanedioate (R02734, EC 3.5.1.18). Catalysed by succinyl-diaminopimelate desuccinylase: dapE (HALA3H3_210125).
8) LL-2,6-Diaminoheptanedioate <=> meso-2,6-Diaminoheptanedioate (R02735, EC 5.1.1.7). Catalysed by diaminopimelate epimerase: dapF (HALA3H3_390019).
9) meso-2,6-Diaminoheptanedioate => L-Lysine. meso-2,6-Diaminoheptanedioate <=> L-Lysine + CO2 (R00451, EC 4.1.1.20). Catalysed by diaminopimelate decarboxylase: lysA (HALA3H3_390018).

Further reactions:
  meso-2,6-Diaminoheptanedioate => UDP-N-acetylmuramoyl-L-alanyl-gamma-D-glutamyl-meso-2,6-diaminopimelate. ATP + UDP-N-acetylmuramoyl-L-alanyl-D-glutamate + meso-2,6-Diaminoheptanedioate <=> ADP + Orthophosphate + UDP-N-acetylmuramoyl-L-alanyl-gamma-D-glutamyl-meso-2,6-diaminopimelate (R02788, EC 6.3.2.13). Catalysed by UDP-N-acetylmuramoyl-L-alanyl-D-glutamate--2,6-diaminopimelate ligase: murE (HALA3H3_950056).
  UDP-N-acetylmuramoyl-L-alanyl-gamma-D-glutamyl-meso-2,6-diaminopimelate => UDP-N-acetylmuramoyl-L-alanyl-D-glutamyl-6-carboxy-L-lysyl-D-alanyl-D-alanine. ATP + UDP-N-acetylmuramoyl-L-alanyl-gamma-D-glutamyl-meso-2,6-diaminopimelate + D-Alanyl-D-alanine <=> ADP + Orthophosphate + UDP-N-acetylmuramoyl-L-alanyl-D-glutamyl-6-carboxy-L-lysyl-D-alanyl-D-alanine (R04617, EC 6.3.2.10). Catalysed by UDP-N-acetylmuramoyl-tripeptide--D-alanyl-D-alanine ligase: murF (HALA3H3_950055).
  L-Homoserine <=> L-Aspartate 4-semialdehyde. L-Homoserine + NAD+ <=> L-Aspartate 4-semialdehyde + NADH + H+ (R01773, EC 1.1.1.3). Catalysed by homoserine dehydrogenase: hom (HALA3H3_210160).
  L-Homoserine <=> L-Aspartate 4-semialdehyde. L-Homoserine + NADP+ <=> L-Aspartate 4-semialdehyde + NADPH + H+ (R01775, EC 1.1.1.3). Catalysed by homoserine dehydrogenase: hom.

Modules complete in this genome:
  Lysine biosynthesis, succinyl-DAP pathway, aspartate => lysine (M00016)
